Porphyrin and chlorophyll metabolism in Lactiplantibacillus pentosus
Subsystem of Lactobacillus pentosus MP-10 (Tjmoutinho/Lactobacillus), a genome-scale metabolic model of Lactiplantibacillus pentosus. It holds 17 reactions and 4 genes.
The model file names no subsystems; reactions are grouped by the subsystem or pathway that their identifiers have in BiGG, VMH, KEGG or MetaCyc, so a group may be only a fragment of its pathway.

- ATP + L-Glutamate + tRNA-Glu → PPi + AMP + H+ + L-Glutamyl-tRNA-Glu in the cytosol. L-Glutamate:tRNA(Glu) ligase (AMP-forming) (EC 6.1.1.17, 6.1.1.24), encoded by 1028490_._4_._peg_._887.
- 2 H+ + Cobalt-precorrin 8 ⇌ Cobyrinate in the cytosol. precorrin-8X methylmutase (EC 5.4.1.2, 5.4.99.60), encoded by 1028490_._4_._peg_._984.
- 3 H+ + Precorrin 8 ⇌ Hydrogenobyrinate in the cytosol. Precorrin 8X 11,12-methylmutase (EC 5.4.1.2, 5.4.99.61), encoded by 1028490_._4_._peg_._984.
- Protoporphyrin + Fe2+ ⇌ Heme + 2 H+ in the cytosol. protoheme ferro-lyase (protoporphyrin-forming) (EC 4.99.1.1), encoded by 1028490_._4_._peg_._1473.
- 6 H2O + 2 Protoporphyrin → 3 O2 + 2 ProtoporphyrinogenIX in the cytosol. Protoporphyrinogen-IX:oxygen oxidoreductase (EC 1.3.3.4), no gene assigned.
- 2 H2O + 2 CO2 + ProtoporphyrinogenIX → O2 + 2 H+ + CoproporphyrinogenIII in the cytosol. Coproporphyrinogen:oxygen oxidoreductase(decarboxylating) (EC 1.3.3.3), no gene assigned.
- 4 CO2 + CoproporphyrinogenIII → 4 H+ + UroporphyrinogenIII in the cytosol. Uroporphyrinogen-III carboxy-lyase (EC 4.1.1.37), no gene assigned.
- 2 S-Adenosyl-L-methionine + UroporphyrinogenIII → 2 S-Adenosyl-homocysteine + H+ + Precorrin 2 in the cytosol. S-Adenosyl-L-methionine:uroporphyrin-III C-methyltransferase (EC 2.1.1.107), no gene assigned.
- NAD + Precorrin 2 → NADH + 2 H+ + Sirohydrochlorin in the cytosol. S-Adenosyl-L-methionine:uroporphyrin-III C-methyltransferase (EC 1.3.1.76), no gene assigned.
- Sirohydrochlorin + Fe2+ → 2 H+ + Siroheme in the cytosol. S-Adenosyl-L-methionine:uroporphyrin-III C-methyltransferase (EC 4.99.1.4), no gene assigned.
- ATP + H+ + Cobinamide → Triphosphate + Adenosyl cobinamide in the cytosol. ATP:cobinamide Cobeta-adenosyltransferase (EC 2.5.1.17), no gene assigned.
- ATP + Adenosyl cobinamide ⇌ ADP + H+ + Adenosyl cobinamide phosphate in the cytosol. Adenosyl cobinamide kinase (EC 2.7.1.156), encoded by 1028490_._4_._peg_._3595.
- GTP + Adenosyl cobinamide ⇌ GDP + H+ + Adenosyl cobinamide phosphate in the cytosol. rxn04413 (EC 2.7.1.156), encoded by 1028490_._4_._peg_._3595.
- GTP + Adenosyl cobinamide phosphate → PPi + H+ + Adenosylcobinamide-GDP in the cytosol. Adenosyl cobinamide phosphate guanyltransferase (EC 2.7.7.62), no gene assigned.
- alpha-Ribazole + Adenosylcobinamide-GDP → H+ + GMP + Calomide in the cytosol. Adenosylcobalamin 5'-phosphate synthase (EC 2.7.8.26), no gene assigned.
- Nicotinate ribonucleotide + Dimethylbenzimidazole → H+ + Niacin + alpha-Ribazole 5'-phosphate in the cytosol. Nicotinate-nucleotide:dimethylbenzimidazole phospho-D-ribosyltransferase (EC 2.4.2.21), no gene assigned.
- H2O + alpha-Ribazole 5'-phosphate → Phosphate + alpha-Ribazole in the cytosol. alpha-ribazole 5-phosphate phosphatase (EC 3.1.3.73), no gene assigned.

Genes: 1028490_._4_._peg_._887, 1028490_._4_._peg_._3595, 1028490_._4_._peg_._984, 1028490_._4_._peg_._1473